Nitrogen metabolism in Mediterraneibacter gnavus ATCC 29149
Subsystem of Ruminococcus gnavus ATCC 29149 (cgj-tang/MAMBO_MCMC_run), a genome-scale metabolic model of Mediterraneibacter gnavus ATCC 29149. It holds 3 reactions and 1 gene.
The model file names no subsystems; reactions are grouped by the subsystem or pathway that their identifiers have in BiGG, VMH, KEGG or MetaCyc, so a group may be only a fragment of its pathway.

1. carbamate hydro-lyase, EC 4.2.1.104
   Carbamate + 2 H+ <=> CO2 + Ammonium  (cytosol)

2. carboxylic acid dissociation, EC 4.2.1.1
   CO2 + H2O <=> H+ + Bicarbonate  (cytosol)

3. Nitrite reductase (NADP), EC 1.7.1.4
   5 H+ + 3 NADPH + Nitrite => 2 H2O + 3 NADP+ + Ammonium  (cytosol)
   Genes: 0000000.0.peg.1539 [g480]